Cardiolipin Biosynthesis CL(10:0/14:0/16:0/i-16:0) (SMP0177490)

Organism: Homo sapiens
Category: Metabolic

Description:
Cardiolipin (CL) is an important component of the inner mitochondrial membrane where it constitutes about 20% of the total lipid composition. It is essential for the optimal function of numerous enzymes that are involved in mitochondrial energy metabolism (Wikipedia). Cardiolipin biosynthesis occurs mainly in the mitochondria, but there also exists an alternative synthesis route for CDP-diacylglycerol that takes place in the endoplasmic reticulum. This second route may supplement this pathway. All membrane-localized enzymes are coloured dark green in the image. First, dihydroxyacetone phosphate (or glycerone phosphate) from glycolysis is used by the cytosolic enzyme glycerol-3-phosphate dehydrogenase [NAD(+)] to synthesize sn-glycerol 3-phosphate. Second, the mitochondrial outer membrane enzyme glycerol-3-phosphate acyltransferase esterifies an acyl-group to the sn-1 position of sn-glycerol 3-phosphate to form 1-acyl-sn-glycerol 3-phosphate (lysophosphatidic acid or LPA). Third, the enzyme 1-acyl-sn-glycerol-3-phosphate acyltransferase converts LPA into phosphatidic acid (PA or 1,2-diacyl-sn-glycerol 3-phosphate) by esterifying an acyl-group to the sn-2 position of the glycerol backbone. PA is then transferred to the inner mitochondrial membrane to continue cardiolipin synthesis. Fourth, magnesium-dependent phosphatidate cytidylyltransferase catalyzes the conversion of PA into CDP-diacylglycerol. Fifth, CDP-diacylglycerol--glycerol-3-phosphate 3-phosphatidyltransferase synthesizes phosphatidylglycerophosphate (PGP). Sixth, phosphatidylglycerophosphatase and protein-tyrosine phosphatase dephosphorylates PGP to form phosphatidylglycerol (PG). Last, cardiolipin synthase catalyzes the synthesis of cardiolipin by transferring a phosphatidyl group from a second CDP-diacylglycerol to PG. It requires a divalent metal cation cofactor.

References:
PMID 16678169, PMID 21173190, PMID 22409430, PMID 18238778, PMID 16460752, PMID 24549054, PMID 7772607, PMID 14702039, PMID 17974005